SRR9206083.asm1 (Gibbons-Lab/2021_microbiome_course_data): Oxidoreduction of electron transfer metabolites
Organism: an organism or community that the file does not name
3 reactions and 4 genes.
The model file names no subsystems; reactions are grouped by the subsystem or pathway that their identifiers have in BiGG, VMH, KEGG or MetaCyc, so a group may be only a fragment of its pathway.

- Oxidized ferredoxin + Hydrogen -> Reduced ferredoxin + 2 H+ in the cytosol. FNRR3, encoded by k141_29_32 or k141_97_140.
- 4.5 H+ [cytosol] + NADH [cytosol] + Ubiquinone-8 [cytosol] -> 3.5 H+ [extracellular space] + NAD+ [cytosol] + Ubiquinol-8 [cytosol]. NADH dehydrogenase (ubiquinone-8 & 3.5 protons) (EC 1.6.5.3), encoded by k141_97_139 and k141_97_140 and k141_97_141. MetaNetX MNXR101873.
- H+ + NADPH + Succinyl-CoA <-> CoA + NADP+ + Succinic semialdehyde in the cytosol. Succinyl-coA reductase (NADPH) (EC 1.2.1.76), no gene assigned. Rhea 26450, 26451; KEGG R09280; MetaNetX MNXR104542.